2702.336 (emmamglass/bacterialvaginosis_interactions), a genome-scale metabolic model of Gardnerella vaginalis: subsystems with one or two reactions
The model file names no subsystems; reactions are grouped by the subsystem or pathway that their identifiers have in BiGG, VMH, KEGG or MetaCyc, so a group may be only a fragment of its pathway.
The model names genes by KEGG entries, such as gva:HMPREF0424_0362. These are probably homologs, not this organism's own genes.

Fatty Acid Degradation
1. Acetyl-Coa C-Acyltransferase, Putative / 3-Ketoacyl-Coa Thiolase, Putative, EC 2.3.1.9
   2 Acetyl-CoA ⇌ CoA + Acetoacetyl-CoA  (cytosol)
   Genes: gva:HMPREF0424_0362
2. primary_alcohol:NAD+ oxidoreductase, EC 1.1.1.1, 1.1.1.71
   1-Alcohol + NAD ⇌ NADH + H+ + RCHO  (cytosol)
   Genes: gva:HMPREF0424_0254

Fatty acid elongation
1. Acetyl-Coa C-Acyltransferase, Putative / 3-Ketoacyl-Coa Thiolase, Putative, EC 2.3.1.16, 2.3.1.9
   Butyryl-CoA + Acetyl-CoA ⇌ 3-Oxohexanoyl-CoA + CoA  (cytosol)
   Genes: gva:HMPREF0424_0362

enterobacterial common antigen biosynthesis
1. Udp-N-Acetyl-D-Glucosamine:Undecaprenyl-Phosphate N-Acetyl-D-Glucosamine Phosphotransferase, EC 2.7.8.33
   UDP-N-acetylglucosamine + Undecaprenylphosphate ⇌ UMP + Undecaprenyl diphospho N-acetyl-glucosamine  (cytosol)
   Genes: gva:HMPREF0424_1083

Biosynthesis of unsaturated fatty acids
1. rxn07573, EC 1.1.1.-
   3-Oxostearoyl-CoA + NADPH + H+ ⇌ 3-Hydroxystearoyl-CoA + NADP  (cytosol)
   Genes: dwd:DSCW_59070

Aminoacyl-tRNA biosynthesis
1. Glu-Trna(Gln):L-Glutamine Amido-Ligase(Adp-Forming), EC 6.3.5.7
   L-Glutamine + Glu-tRNA(Gln) + H2O + ATP ⇌ L-Glutamate + Gln-tRNA(Gln) + ADP + Phosphate + H+  (cytosol)
   Genes: nac:AQV86_03005 or gva:HMPREF0424_0105 or gvg:HMPREF0421_20065 or gvg:HMPREF0421_20063
2. Asp-tRNA(Asn):L-glutamine amido-ligase (ADP-forming), EC 6.3.5.6
   Asn-tRNA(Asn) + ADP + Phosphate + L-Glutamate + 2 H+ ⇌ Asp-tRNA(Asn) + H2O + ATP + L-Glutamine  (cytosol)
   Genes: nac:AQV86_03005 or gva:HMPREF0424_0105 or gvg:HMPREF0421_20065 or gvg:HMPREF0421_20063

Ascorbate and aldarate metabolism
1. rxn07486, EC 2.7.1.69
   L-Ascorbate + Protein N-pros-phosphohistidine ⇌ L-Ascorbate 6-phosphate + Protein histidine  (cytosol)
   Genes: gva:HMPREF0424_1267 or gva:HMPREF0424_0633 or gva:HMPREF0424_1264 or gva:HMPREF0424_1266

Nitrogen metabolism
1. reduced ferredoxin:dinitrogen oxidoreductase (ATP-hydrolysing), EC 1.18.6.1
   N2 + 8 Reducedferredoxin + 16 H2O + 16 ATP ⇌ 8 Oxidizedferredoxin + H2 + 16 ADP + 16 Phosphate + 2 NH3 + 6 H+  (cytosol)
   Genes: mdv:C5Q96_04625
2. ATP:carbamate phosphotransferase, EC 2.7.2.2
   Carbamate + ATP ⇌ ADP + Carbamoylphosphate  (cytosol)
   Genes: haxi:HAALTHF_04080n or gva:HMPREF0424_0917 or gva:HMPREF0424_0918

Chloroalkane and chloroalkene degradation
1. Reduced Ferredoxin:Acetylene Oxidoreductase (Atp-Hydrolysing), EC 1.18.6.1
   Ethyne + H2O + ATP + H+ + Reducedferredoxin ⇌ Ethylene + ADP + Phosphate + Oxidizedferredoxin  (cytosol)
   Genes: mdv:C5Q96_04625
2. cis-3-Chloro-2-propene-1-ol:NAD+ oxidoreductase, EC 1.1.1.1
   cis-3-Chloro-2-propene-1-ol + NAD ⇌ cis-3-Chloroallyl aldehyde + NADH + H+  (cytosol)
   Genes: gva:HMPREF0424_0254

Sulfur metabolism
1. alkanesulfonate, reduced-FMN:oxygen oxidoreductase, EC 1.14.14.5
   Alkanesulfonate + O2 + FMNH2 ⇌ FMN + Sulfite + RCHO + H2O  (cytosol)
   Genes: pam:PANA_1376

Biotin metabolism
1. Biotin:CoA ligase (AMP-forming), EC 6.2.1.11, 6.3.4.10, 6.3.4.11
   BIOT + ATP → Biotinyl-5-AMP + PPi  (cytosol)
   Genes: wci:WS105_0555 or gva:HMPREF0424_1201
2. Biotinyl-5'-AMP:apo-[carboxylase] ligase (AMP-forming), EC 6.3.4.10, 6.3.4.11, 6.3.4.15
   Apo-[carboxylase] + Biotinyl-5-AMP ⇌ Holo-[carboxylase] + AMP + 2 H+  (cytosol)
   Genes: wci:WS105_0555 or gva:HMPREF0424_1201

molybdenum cofactor biosynthesis
1. ATP:molybdopterin adenylyltransferase, EC 2.7.7.75
   Molybdopterin + ATP ⇌ 5'-O-{[({[(5aR,8R,9aR)-2-amino-4-oxo-6-sulfanyl-7-sulfido-3,5,5a,8,9a,10-hexahydro-4H-pyrano[3,2-g]pteridin-8-yl]methoxy}phosphinato)oxy]phosphinato}adenosine + PPi  (cytosol)
   Genes: bbay:A4V04_07180
2. Adenylyl-Molybdopterin:Molybdate Molybdate Transferase (Amp-Forming), EC 2.10.1.1
   Molybdate + 5'-O-{[({[(5aR,8R,9aR)-2-amino-4-oxo-6-sulfanyl-7-sulfido-3,5,5a,8,9a,10-hexahydro-4H-pyrano[3,2-g]pteridin-8-yl]methoxy}phosphinato)oxy]phosphinato}adenosine + H+ ⇌ Mo-molybdopterin + H2O + AMP  (cytosol)
   Genes: iva:Isova_2221 or aai:AARI_04680

Butirosin and neomycin biosynthesis
1. FMN reductase, EC 1.5.1.-, 1.5.1.29, 1.5.1.38
   NADPH + FMN + H+ ⇌ NADP + FMNH2  (cytosol)
   Genes: gvg:HMPREF0421_20229

Butanoate metabolism
1. 4-Hydroxybutanoate:NAD+ oxidoreductase, EC 1.1.1.61, 1.2.1.16
   4-Oxobutanoate + NADH + H+ ⇌ 4-Hydroxybutanoate + NAD  (cytosol)
   Genes: gva:HMPREF0424_0561
2. butanal dehydrogenase, EC 1.2.1.10, 1.2.1.57, 1.2.1.87
   Butanal + NAD + CoA ⇌ NADH + H+ + Butyryl-CoA  (cytosol)
   Genes: gva:HMPREF0424_0254

D-Alanine metabolism
1. ALAR, EC 5.1.1.1
   L-Alanine ⇌ D-Alanine  (cytosol)
   Genes: gva:HMPREF0424_1052 or rrs:RoseRS_2559 or coa:DR71_1499
2. ALAALAr, EC 6.3.2.4
   ATP + 2 D-Alanine → ADP + Phosphate + H+ + Ala-Ala  (cytosol)
   Genes: gva:HMPREF0424_1233

superpathway of seleno-compound metabolism
1. O3-Acetyl-L-serine acetate-lyase (adding hydrogen sulfide), EC 2.5.1.47
   Selenide + O-Acetyl-L-serine ⇌ Selenocysteine + Acetate  (cytosol)
   Genes: pfla:Pflav_073950 or gva:HMPREF0424_0549

Ubiquinone and other terpenoid-quinone biosynthesis
1. Tyrosine Transaminase, EC 2.6.1.1, 2.6.1.5, 2.6.1.57
   L-Tyrosine + 2-Oxoglutarate ⇌ L-Glutamate + p-hydroxyphenylpyruvate  (cytosol)
   Genes: gva:HMPREF0424_1220 or gva:HMPREF0424_0235
2. rxn04673, EC 2.5.1.-
   1-4-Dihydroxy-2-naphthoate + Phytyl diphosphate → Demethylphylloquinone + CO2 + PPi + 2 H+  (cytosol)
   Genes: gva:HMPREF0424_0615

Styrene degradation
1. Acrylamidase, EC 3.5.1.4
   Acrylamide + H2O → Acrylate + NH3  (cytosol)
   Genes: lagg:B0E33_10030

Tryptophan metabolism
1. Indole Acetamide Hydrolase, EC 3.5.1.4
   Indole-3-acetamide + H2O → Indoleacetate + NH3  (cytosol)
   Genes: lagg:B0E33_10030

Histidine metabolism
1. 5-Amino-2-oxopentanoate:2-oxoglutarate aminotransferase, EC 2.6.1.9
   imidazole acetol-phosphate + L-Glutamate ⇌ L-histidinol-phosphate + 2-Oxoglutarate  (cytosol)
   Genes: gva:HMPREF0424_0235

Phenylpropanoid biosynthesis
1. Beta-D-Glucosyl-2-Coumarinate Glucohydrolase, EC 3.2.1.21
   beta-D-Glucosyl-2-coumarinate + H2O ⇌ 2-Coumarinate + beta-D-Glucose  (cytosol)
   Genes: noa:BKM31_32915 or now:GBF35_11770

cyanate degradation
1. Carbonic acid hydro-lyase, EC 4.2.1.1
   H+ + H2CO3 ⇌ H2O + CO2  (cytosol)
   Genes: gva:HMPREF0424_0017

N-Glycan biosynthesis
1. GDPmannose:dolichyl-phosphate O-beta-D-mannosyltransferase, EC 2.4.1.83
   GDP-mannose + Dolichyl phosphate + H+ ⇌ Dolichyl phosphate D-mannose + GDP  (cytosol)
   Genes: nsr:NS506_07821 or nph:NP_4658A

ribose phosphorylation
1. D-Ribose Pyranase, EC 5.-.-.-, 5.4.99.-, 5.4.99.62
   Ribose ⇌ beta-D-Ribofuranose  (cytosol)
   Genes: gva:HMPREF0424_1335

Glycosphingolipid biosynthesis - ganglio series
1. N-Acetyl-D-galactosaminyl-(N-acetylneuraminyl)-D-galactosyl-D- glucosylceramide N-acetylhexosaminohydrolase, EC 3.2.1.52
   GM2 + H2O ⇌ N-Acetyl-beta-D-galactosamine + GM3  (cytosol)
   Genes: vig:BKP57_05100

Glyoxylate and dicarboxylate metabolism
1. Phosphoglycolate Phosphatase, Glyoxysomal, EC 3.1.3.18
   2-Phosphoglycolate + H2O → Glycolate + Phosphate  (cytosol)
   Genes: cgy:CGLY_10085 or gva:HMPREF0424_0795
2. Formyltetrahydrofolate Hydrolase, EC 3.5.1.10
   H2O + 10-Formyltetrahydrofolate ⇌ Formate + H+ + Tetrahydrofolate  (cytosol)
   Genes: sali:L593_08190

Chlorocyclohexane and chlorobenzene degradation
1. Chloroacetic acid halidohydrolase, EC 3.8.1.2, 3.8.1.3
   Chloroacetic acid + H2O ⇌ Cl- + H+ + Glycolate  (cytosol)
   Genes: gva:HMPREF0424_0848

Inositol phosphate metabolism
1. 1D-myo-Inositol 1-phosphate phosphohydrolase, EC 3.1.3.25
   Inositol 1-phosphate + H2O → L-Inositol + Phosphate  (cytosol)
   Genes: gva:HMPREF0424_0896
2. 1D-myo-Inositol 4-phosphate phosphohydrolase, EC 3.1.3.25
   Inositol 4-phosphate + H2O → Phosphate + L-Inositol  (cytosol)
   Genes: gva:HMPREF0424_0896

Steroid hormone biosynthesis
1. Estrone 3-sulfate sulfohydrolase, EC 3.1.6.1, 3.1.6.2
   Estrone 3-sulfate + H2O → Estrone + Sulfate + H+  (cytosol)
   Genes: vir:X953_15095

Pentose and glucuronate interconversions
1. GALU, EC 2.7.7.9
   UTP + Glucose-1-phosphate ⇌ PPi + UDP-glucose  (cytosol)
   Genes: gva:HMPREF0424_0790

lactose degradation II
1. 3-Ketolactose Hydrolase, EC 3.2.1.23
   3-Ketolactose + H2O ⇌ 3-Keto-beta-D-galactose + beta-D-Glucose  (cytosol)
   Genes: bbf:BBB_0459

Limonene and pinene degradation
1. 4-isopropenyl-7-methyloxepan-2-one lactonohydrolase, EC 3.1.1.83
   (4S,7R)-4-Isopropenyl-7-methyl-2-oxo-oxepanone + H2O → (3S)-6-Hydroxy-3-isopropenyl-heptanoate + H+  (cytosol)
   Genes: lmoi:VV02_08280

Caprolactam degradation
1. epsilon-Caprolactone lactonohydrolase, EC 3.1.1.-, 3.1.1.17
   2-Oxepanone + H2O → 6-Hydroxyhexanoate + H+  (cytosol)
   Genes: lmoi:VV02_08280

Biosynthesis of ansamycins
1. 1-deoxy-1-imino-D-erythrose 4-phosphate synthase, EC 2.2.1.1
   Aminofructose 6-phosphate + ribose-5-phosphate ⇌ Iminoerythrose 4-phosphate + Sedoheptulose7-phosphate  (cytosol)
   Genes: gva:HMPREF0424_0902

glycerol degradation V
1. Phosphoenolpyruvate:glycerone phosphotransferase, EC 2.7.1.121
   Glycerone + Phosphoenolpyruvate → Pyruvate + Glycerone-phosphate  (cytosol)
   Genes: cug:C1N91_08300

Naphthalene degradation
1. Alcohol:Nad+ Oxidoreductase, EC 1.1.1.1
   (2-Naphthyl)methanol + NAD ⇌ 2-Naphthaldehyde + NADH + H+  (cytosol)
   Genes: gva:HMPREF0424_0254
2. 1-Hydroxymethylnaphthalene:Nad+ Oxidoreductase, EC 1.1.1.1
   1-Naphthalenemethanol + NAD ⇌ 1-Naphthaldehyde + NADH + H+  (cytosol)
   Genes: gva:HMPREF0424_0254

Synthesis and degradation of ketone bodies
1. Hydroxymethylglutaryl Coa Synthase, Mitochondrial, EC 2.3.3.10, 4.1.3.5
   H2O + Acetyl-CoA + Acetoacetyl-CoA → CoA + H+ + HMG-CoA  (cytosol)
   Genes: gva:HMPREF0424_0359

glycogen degradation I
1. Maltodextrin Phosphorylase, EC 2.4.1.1
   Phosphate + Maltotetraose ⇌ Glucose-1-phosphate + Amylotriose  (cytosol)
2. RXN0-5183, EC 3.2.1.20
   Amylotriose + H2O ⇌ Maltose + ALPHA-D-GLUCOSE  (cytosol)

archaetidylserine and archaetidylethanolamine biosynthesis
1. rxn45744_c
   16 Oxidized-ferredoxins + (2S)-2,3-bis{[(3R,7R,11R)-3,7,11,15-tetramethylhexadecyl]oxy}propyl phosphate ⇌ 2,3-Bis-O-(geranylgeranyl)glycerol 1-phosphate + 16 Reduced-ferredoxins + 16 H+  (cytosol)
2. rxn46348_c, EC 1.3.1.101
   8 NAD(P)+ + (2S)-2,3-bis{[(3R,7R,11R)-3,7,11,15-tetramethylhexadecyl]oxy}propyl phosphate ⇌ 8 H+ + 2,3-Bis-O-(geranylgeranyl)glycerol 1-phosphate + 8 NADH-P-OR-NOP  (cytosol)

superpathway of phospholipid biosynthesis I (bacteria)
1. Acyl-Coa:Sn-Glycerol-3-Phosphate 1-O-Acyltransferase, EC 2.3.1.15
   Glycerol-3-phosphate + strcoa ⇌ 1-octadecanoyl-sn-glycerol 3-phosphate + CoA  (cytosol)

pyoverdine I biosynthesis
1. rxn42091_c
   2 N5-formyl-N5-hydroxy-L-ornithine + 11 ATP + L-Glutamate + L-Lysine + L-Arginine + 2 L-Serine + L-Tyrosine + 2 L-Threonine + L-2,4-Diaminobutyrate ⇌ ferribactin + H2O + 11 PPi + 11 AMP + 22 H+  (cytosol)
2. RXN-11126
   2 N5-formyl-N5-hydroxy-L-ornithine + L-Glutamate + L-Lysine + L-Arginine + 2 L-Serine + L-Tyrosine + 2 L-Threonine + L-2,4-Diaminobutyrate ⇌ ferribactin + 12 H2O  (cytosol)

L-methionine biosynthesis IV (archaea)
1. rxn41427_c, EC 2.8.1.m
   3 H+ + H2S + L-Aspartate4-semialdehyde + 2 Reduced-ferredoxins ⇌ H2O + Homocysteine + 2 Oxidized-ferredoxins  (cytosol)

poly(ribitol phosphate) wall teichoic acid biosynthesis I (B. subtilis)
1. Udp-N-Acetyl-D-Mannosamine:N-Acetyl-Beta-D-Glucosaminyldiphosphoundecaprenol Beta-1,4-N-Acetylmannosaminyltransferase, EC 2.4.1.187
   UDP-N-acetyl-D-mannosamine + Undecaprenyl diphospho N-acetyl-glucosamine ⇌ N-Acetyl-beta-D-mannosaminyl-1,4-N-acetyl-D- glucosaminyldiphosphoundecaprenol + UDP  (cytosol)

L-proline biosynthesis II (from arginine)
1. Citrullinase, EC 3.5.1.20
   H2O + 2 H+ + Citrulline ⇌ CO2 + NH3 + Ornithine  (cytosol)

pyridoxal 5'-phosphate biosynthesis II
1. Pyridoxal 5'-Phosphate Synthase (Glutamine Hydrolyzing), EC 4.3.3.6
   L-Glutamine + ribose-5-phosphate + Glyceraldehyde3-phosphate → Pyridoxal phosphate + 3 H2O + Phosphate + L-Glutamate + H+  (cytosol)

hypotaurine degradation
1. rxn42436_c, EC 2.6.1.77
   Pyruvate + Hypotaurine ⇌ 2-sulfinoacetaldehyde + L-Alanine  (cytosol)
2. rxn44232_c
   H2O + 2-sulfinoacetaldehyde ⇌ Acetaldehyde + Sulfite  (cytosol)

superpathway of ergosterol biosynthesis I
1. squalene synthase, EC 2.5.1.21
   NADH-P-OR-NOP + 2 Farnesyldiphosphate ⇌ Supraene + NAD(P)+ + 2 PPi + H+  (cytosol)

Carotenoid biosynthesis
1. 4,4'-Diapophytoene:Fad Oxidoreductase, EC 1.3.8.2
   Dehydrosqualene → 4,4'-Diaponeurosporene + 6 H+  (cytosol)
2. 4,4'-Diapophytoene:Fad Oxidoreductase, EC 1.3.8.o
   3 FADH2 + 4,4'-Diaponeurosporene → 3 FAD + Dehydrosqualene  (cytosol)

assimilatory sulfate reduction II
1. SULFITE-REDUCTASE-FERREDOXIN-RXN, EC 1.8.7.1
   3 H2O + H2S + 6 Oxidized-ferredoxins ⇌ 6 H+ + Sulfite + 6 Reduced-ferredoxins  (cytosol)

indole-3-acetate degradation
1. Anthranilate Hydroxylase, EC 1.14.12.1
   O2 + 3 H+ + Anthranilate + NADH-P-OR-NOP ⇌ CO2 + NH3 + Catechol + NAD(P)+  (cytosol)

fructoselysine and psicoselysine degradation
1. rxn11510, EC 2.7.1.-, 2.7.1.218
   ATP + fructoselysine ⇌ Fructoselysine 6-phosphate + ADP + H+  (cytosol)

iron reduction and absorption
1. RXN-9458.ce
   2 Fe2+ [extracellular] ⇌ 2 Fe2+ [cytosol]

hydrogen production I
1. bifurcating [FeFe] hydrogenase, EC 1.12.1.4
   NAD + 2 H2 + 2 Oxidized-ferredoxins ⇌ NADH + 3 H+ + 2 Reduced-ferredoxins  (cytosol)